One subsystem of output_orthofinder_from_CFT073 (PaulineGHG/aucomana), a genome-scale metabolic model of an organism or community that the file does not name: 8 reactions and 9 genes.

- 2-oxoglutarate + N-acetyl-L-ornithine <=> N-acetyl-L-glutamate 5-semialdehyde + L-glutamate in the cytosol. Acetylornithine aminotransferase, encoded by EC042_3622.
- N-acetyl-L-glutamate 5-semialdehyde + NADP+ + phosphate <=> H+ + N-acetylglutamyl-phosphate + NADPH in the cytosol. N-acetyl-gamma-glutamyl-phosphate reductase, encoded by EC042_4333.
- N-acetyl-L-glutamate + ATP <=> N-acetylglutamyl-phosphate + ADP in the cytosol. Acetylglutamate kinase, encoded by EC042_4334.
- L-glutamate + acetyl-CoA <=> H+ + N-acetyl-L-glutamate + CoA in the cytosol. Amino-acid acetyltransferase, encoded by EC042_3014.
- 2 ATP + hydrogencarbonate + L-glutamine + H2O => L-glutamate + carbamoyl phosphate + 2 ADP + phosphate + 2 H+ in the cytosol. Carbamoyl-phosphate synthase, encoded by (EC042_0034) or (EC042_0035).
- N-acetyl-L-citrulline + H2O => L-citrulline + acetate in the cytosol. Acetylornithine deacetylase, encoded by EC042_4332.
- L-aspartate + ATP + L-citrulline => H+ + L-arginino-succinate + diphosphate + AMP in the cytosol. Argininosuccinate synthase, encoded by EC042_3463.
- L-arginino-succinate <=> fumarate + L-arginine in the cytosol. Argininosuccinate lyase, encoded by EC042_4335.

Subsystem: L-arginine biosynthesis III (via N-acetyl-L-citrulline)